Path2Models BMID000000141925: Purine metabolism
Organism: Caulobacter segnis (strain ATCC 21756 / DSM 7131 / JCM 7823 / NBRC 15250 / LMG 17158 / TK0059)
96 reactions and 109 genes.
The model assigns no subsystems; reactions are grouped by the KEGG pathway of their KEGG reaction, so a group may be only a fragment of its pathway. Arrows are two-way because the pipeline did not curate directions.

reaction | equation | compartment | EC | gene rule | PMID
ATP:pyruvate 2-O-phosphotransferase | pyruvate + ATP ⇌ H(+) + ADP + phosphoenolpyruvate | intracellular | 2.7.1.40 | Cseg_1380 or Cseg_2277 or MetaCyc_GHVG_1402_MONOMER | -
GTP:pyruvate 2-O-phosphotransferase | H(+) + pyruvate + GTP ⇌ H(+) + GDP(2-) + phosphoenolpyruvate | intracellular | 2.7.1.40 | Cseg_1380 or Cseg_2277 | -
2'-Deoxyguanosine 5'-diphosphate:oxidized-thioredoxin 2'-oxidoreductase | thioredoxin + GDP(2-) ⇌ thioredoxin disulfide + H2O + dGDP | intracellular | 1.17.4.1 | Cseg_2178 or Cseg_3036 or Cseg_3897 or Cseg_3903 or MetaCyc_GHVG_3080_MONOMER | -
ATP:dGMP phosphotransferase | dGDP + ADP ⇌ ATP + dGMP(2-) | intracellular | 2.7.4.12, 2.7.4.8 | Cseg_2298 | -
2'-Deoxyguanosine 5'-monophosphate phosphohydrolase | H2O + dGMP(2-) ⇌ 2'-deoxyguanosine + phosphate | intracellular | 3.1.3.2, 3.1.3.31, 3.1.3.5, 3.1.3.6, 3.6.1.11 | Cseg_1431 | -
dGTP triphosphohydrolase | H2O + dGTP(3-) ⇌ H(+) + triphosphate(4-) + 2'-deoxyguanosine | intracellular | 3.1.5.1 | Cseg_1420 or MetaCyc_GHVG_1442_MONOMER | -
ATP:deoxyguanosine 5'-phosphotransferase | H(+) + dGMP(2-) + ADP ⇌ ATP + 2'-deoxyguanosine | intracellular | 2.7.1.113, 2.7.1.74 | Cseg_1431 | -
Deoxyguanosine:orthophosphate ribosyltransferase | guanine + 2-deoxy-alpha-D-ribose 1-phosphate(2-) ⇌ 2'-deoxyguanosine + phosphate | intracellular | 2.4.2.1, 2.4.2.4 | - | -
2'-Deoxyguanosine 5'-triphosphate diphosphohydrolase | H2O + dGTP(3-) ⇌ H(+) + diphosphate(3-) + dGMP(2-) | intracellular | 3.5.4.25, 3.6.1.-, 3.6.1.19, 3.6.1.23, 3.6.1.55, 3.6.1.56 | Cseg_4012 | -
5-phosphoribosylamine:diphosphate phospho-alpha-D-ribosyltransferase (glutamate-amidating) | H2O + L-glutamine zwitterion + 5-phosphoribosyl diphosphate ⇌ diphosphate(3-) + 5-phosphonato-D-ribosylaminium(1-) + L-glutamate | intracellular | 2.4.2.14 | Cseg_2318 or MetaCyc_GHVG_2354_MONOMER | -
Xanthosine-5'-phosphate:L-glutamine amido-ligase (AMP-forming) | H2O + 5'-xanthylate(2-) + ATP + L-glutamine zwitterion ⇌ 2 H(+) + diphosphate(3-) + GMP(3-) + AMP + L-glutamate | intracellular | 6.3.4.1, 6.3.5.2 | Cseg_2587 or MetaCyc_GHVG_392_MONOMER or MetaCyc_GHVG_2623_MONOMER | -
5'-Phosphoribosylformylglycinamide:L-glutamine amido-ligase (ADP-forming) | H2O + ATP + L-glutamine zwitterion + N(2)-formyl-N(1)-(5-phospho-D-ribosyl)glycinamide(2-) ⇌ H(+) + 2-(Formamido)-N1-(5-prime-phosphoribosyl)acetamidine + ADP + L-glutamate + phosphate | intracellular | 6.3.5.3 | Cseg_1207 or Cseg_1211 or Cseg_1216 or MetaCyc_GHVG_1237_MONOMER or MetaCyc_GHVG_1228_MONOMER or MetaCyc_GHVG_1232_MONOMER | -
2-(Formamido)-N1-(5-phosphoribosyl)acetamidine cyclo-ligase (ADP-forming) | H(+) + ATP + 2-(Formamido)-N1-(5-prime-phosphoribosyl)acetamidine ⇌ H(+) + 5-amino-1-(5-phosphonato-D-ribosyl)imidazol-3-ium + ADP + phosphate | intracellular | 6.3.3.1 | Cseg_2272 or MetaCyc_GHVG_2308_MONOMER | -
5-amino-1-(5-phospho-D-ribosyl)imidazole:carbon-dioxide ligase (ADP-forming) | 2 H(+) + 5-carboxylatoamino-1-(5-O-phosphonato-D-ribosyl)imidazole(3-) + ADP + phosphate ⇌ ATP + 5-amino-1-(5-phosphonato-D-ribosyl)imidazol-3-ium + bicarbonate | intracellular | 6.3.4.18 | Cseg_0637 or MetaCyc_GHVG_648_MONOMER | -
1-(5-phospho-D-ribosyl)-5-amino-4-imidazolecarboxylate carboxy-lyase | 2 H(+) + 5-amino-1-(5-phosphonato-D-ribosyl)imidazole-4-carboxylate ⇌ CO(2) + 5-amino-1-(5-phosphonato-D-ribosyl)imidazol-3-ium | intracellular | 4.1.1.21 | MetaCyc_GHVG_647_MONOMER or MetaCyc_GHVG_648_MONOMER | -
allantoate amidinohydrolase (decarboxylating) | 2 H(+) + H2O + allantoate ⇌ CO(2) + NH4(+) + (S)-2-ureidoglycine | intracellular | 3.5.3.9 | Cseg_1092 | -
2-oxo-4-hydroxy-4-carboxy-5-ureidoimidazoline decarboxylase | H(+) + 5-hydroxy-2-oxo-4-ureido-2,5-dihydro-1H-imidazole-5-carboxylate ⇌ CO(2) + Allantoin | intracellular | 4.1.1.-, 4.1.1.n1 | Cseg_1088 or MetaCyc_GHVG_1108_MONOMER | -
Deoxyadenosine aminohydrolase | H(+) + H2O + 2'-deoxyadenosine ⇌ NH4(+) + 2'-deoxyinosine | intracellular | 3.5.4.17, 3.5.4.4 | Cseg_0776 or Cseg_2082 or MetaCyc_GHVG_2112_MONOMER or MetaCyc_GHVG_788_MONOMER | -
Deoxyinosine:orthophosphate ribosyltransferase | hypoxanthine + 2-deoxy-alpha-D-ribose 1-phosphate(2-) ⇌ phosphate + 2'-deoxyinosine | intracellular | 2.4.2.1, 2.4.2.4 | - | -
Adenosine aminohydrolase | H(+) + H2O + adenosine ⇌ NH4(+) + inosine | intracellular | 3.5.4.4 | Cseg_0776 or Cseg_2082 or MetaCyc_GHVG_2112_MONOMER or MetaCyc_GHVG_788_MONOMER | -
Inosine 5'-monophosphate phosphohydrolase | inosine + phosphate ⇌ IMP(2-) + H2O | intracellular | 3.1.3.1, 3.1.3.31, 3.1.3.5 | Cseg_1431 | -
IMP:L-aspartate ligase (GDP-forming) | H(+) + IMP(2-) + L-aspartate(1-) + GTP ⇌ 2 H(+) + GDP(2-) + N(6)-(1,2-dicarboxylatoethyl)-AMP(4-) + phosphate | intracellular | 6.3.4.4 | Cseg_0857 or MetaCyc_GHVG_870_MONOMER | -
N6-(1,2-dicarboxyethyl)AMP AMP-lyase (fumarate-forming) | AMP + fumarate(2-) ⇌ N(6)-(1,2-dicarboxylatoethyl)-AMP(4-) | intracellular | 4.3.2.2 | Cseg_1222 or MetaCyc_GHVG_1243_MONOMER | -
ATP:GMP phosphotransferase | H(+) + GMP(3-) + ATP ⇌ GDP(2-) + ADP | intracellular | 2.7.4.8 | Cseg_2298 or MetaCyc_GHVG_2334_MONOMER | -
polyribonucleotide:phosphate guanylyltransferase | A 3'-phosphopolynucleotide + phosphate ⇌ GDP(2-) + A 3'-phosphopolynucleotide | intracellular | 2.7.7.8 | Cseg_0037 | -
polyribonucleotide:phosphate adenylyltransferase | A 3'-phosphopolynucleotide + phosphate ⇌ A 3'-phosphopolynucleotide + ADP | intracellular | 2.7.7.8 | Cseg_0037 | -
ATP:polynucleotide adenylyltransferase | ATP + A 3'-phosphopolynucleotide ⇌ diphosphate(3-) + A 3'-phosphopolynucleotide | intracellular | 2.7.7.19, 2.7.7.48, 2.7.7.6 | Cseg_0741 or Cseg_0742 or Cseg_1515 or Cseg_2653 | -
GTP:RNA guanylyltransferase (DNA-directed) | A 3'-phosphopolynucleotide + GTP ⇌ diphosphate(3-) + A 3'-phosphopolynucleotide | intracellular | 2.7.7.48, 2.7.7.6 | Cseg_0741 or Cseg_0742 or Cseg_1515 or Cseg_2653 | -
Deoxyadenosine 5'-triphosphate:DNA deoxynucleotidyltransferase (DNA-directed) | diphosphate(3-) + DNA ⇌ dATP + DNA | intracellular | 2.7.7.7 | Cseg_0223 or Cseg_2122 or Cseg_2214 or Cseg_2287 or Cseg_2490 or Cseg_2966 or Cseg_3890 or Cseg_4220 or Cseg_4237 | -
ATP:dADP phosphotransferase | ATP + dADP ⇌ dATP + ADP | intracellular | 2.7.4.6 | Cseg_2277 or Cseg_1380 or MetaCyc_GHVG_2313_MONOMER | -
dATP:pyruvate 2-O-phosphotransferase | pyruvate + dATP ⇌ H(+) + dADP + phosphoenolpyruvate | intracellular | 2.7.1.40 | Cseg_1380 or Cseg_2277 | -
2'-Deoxyadenosine 5'-diphosphate:oxidized-thioredoxin 2'-oxidoreductase | thioredoxin + ADP ⇌ thioredoxin disulfide + H2O + dADP | intracellular | 1.17.4.1 | Cseg_2178 or Cseg_3036 or Cseg_3897 or Cseg_3903 or MetaCyc_GHVG_915_MONOMER or MetaCyc_GHVG_3952_MONOMER or MetaCyc_GHVG_3958_MONOMER | -
ATP:dAMP phosphotransferase | dADP + ADP ⇌ ATP + dAMP | intracellular | 2.7.4.11, 2.7.4.3 | Cseg_1512 | -
2'-Deoxyadenosine 5'-monophosphate phosphohydrolase | H2O + dAMP ⇌ 2'-deoxyadenosine + phosphate | intracellular | 3.1.3.5 | Cseg_1431 | -
ATP:deoxyadenosine 5'-phosphotransferase | H(+) + dAMP + ADP ⇌ ATP + 2'-deoxyadenosine | intracellular | 2.7.1.74, 2.7.1.76 | Cseg_1431 | -
Deoxyadenosine:orthophosphate ribosyltransferase | adenine + 2-deoxy-alpha-D-ribose 1-phosphate(2-) ⇌ 2'-deoxyadenosine + phosphate | intracellular | 2.4.2.1, 2.4.2.4 | - | -
dGTP:pyruvate 2-O-phosphotransferase | pyruvate + dGTP(3-) ⇌ H(+) + dGDP + phosphoenolpyruvate | intracellular | 2.7.1.40 | Cseg_1380 or Cseg_2277 | -
ATP:dGDP phosphotransferase | H(+) + ATP + dGDP ⇌ dGTP(3-) + ADP | intracellular | 2.7.4.6 | Cseg_2277 or Cseg_1380 or MetaCyc_GHVG_2313_MONOMER | -
Deoxyguanosine 5'-triphosphate:DNA deoxynucleotidyltransferase (DNA-directed) | diphosphate(3-) + DNA ⇌ dGTP(3-) + DNA | intracellular | 2.7.7.7 | Cseg_0223 or Cseg_2122 or Cseg_2214 or Cseg_2287 or Cseg_2490 or Cseg_2966 or Cseg_3890 or Cseg_4220 or Cseg_4237 | -
Xanthosine-5'-phosphate:ammonia ligase (AMP-forming) | 2 H(+) + diphosphate(3-) + GMP(3-) + AMP ⇌ NH4(+) + 5'-xanthylate(2-) + ATP | intracellular | 6.3.4.1, 6.3.5.2 | Cseg_2587 or MetaCyc_GHVG_2623_MONOMER | -
Guanine aminohydrolase | H(+) + H2O + guanine ⇌ NH4(+) + 9H-xanthine | intracellular | 3.5.4.3 | Cseg_1079 or MetaCyc_GHVG_1099_MONOMER | -
AMP aminohydrolase | H(+) + AMP + H2O ⇌ IMP(2-) + NH4(+) | intracellular | 3.5.4.17, 3.5.4.6 | MetaCyc_GHVG_2112_MONOMER | -
IMP:NAD+ oxidoreductase | H(+) + NADH(2-) + 5'-xanthylate(2-) ⇌ IMP(2-) + H2O + NAD(+) | intracellular | 1.1.1.205 | Cseg_2590 or MetaCyc_GHVG_2626_MONOMER | -
IMP:diphosphate phospho-D-ribosyltransferase | hypoxanthine + 5-phosphoribosyl diphosphate ⇌ diphosphate(3-) + IMP(2-) | intracellular | 2.4.2.8 | Cseg_2866 | -
Inosine 5'-triphosphate pyrophosphohydrolase | H2O + ITP(3-) ⇌ H(+) + diphosphate(3-) + IMP(2-) | intracellular | 3.6.1.-, 3.6.1.19, 3.6.1.8 | Cseg_4012 or MetaCyc_GHVG_4068_MONOMER | -
IMP 1,2-hydrolase (decyclizing) | IMP(2-) + H2O ⇌ 5-formamido-1-(5-phospho-D-ribosyl)imidazole-4-carboxamide(2-) | intracellular | 2.1.2.3, 3.5.4.10 | Cseg_0081 or MetaCyc_GHVG_82_MONOMER | -
10-Formyltetrahydrofolate:5'-phosphoribosyl-5-amino-4-imidazolecarboxamide formyltransferase | 10-formyltetrahydrofolate(2-) + 5-amino-1-(5-phospho-D-ribosyl)imidazole-4-carboxamide(2-) ⇌ 5-formamido-1-(5-phospho-D-ribosyl)imidazole-4-carboxamide(2-) + (6S)-5,6,7,8-tetrahydrofolate | intracellular | 2.1.2.3 | Cseg_0081 or Cseg_2273 or MetaCyc_GHVG_82_MONOMER | -
5-formaminoimidazole-4-carboxamide-1-beta-D-ribofuranosyl 5'-monophosphate synthetase | ATP + 5-amino-1-(5-phospho-D-ribosyl)imidazole-4-carboxamide(2-) + formate ⇌ 5-formamido-1-(5-phospho-D-ribosyl)imidazole-4-carboxamide(2-) + ADP + phosphate | intracellular | 6.3.4.- | Cseg_0081 | -
10-Formyltetrahydrofolate:5'-phosphoribosylglycinamide formyltransferase | H(+) + N(2)-formyl-N(1)-(5-phospho-D-ribosyl)glycinamide(2-) + (6S)-5,6,7,8-tetrahydrofolate ⇌ 10-formyltetrahydrofolate(2-) + N(1)-(5-phospho-D-ribosyl)glycinamide(1-) | intracellular | 2.1.2.2 | Cseg_2273 or Cseg_0081 or MetaCyc_GHVG_2309_MONOMER | -
5-Phospho-D-ribosylamine:glycine ligase (ADP-forming) | H(+) + N(1)-(5-phospho-D-ribosyl)glycinamide(1-) + ADP + phosphate ⇌ glycine + ATP + 5-phosphonato-D-ribosylaminium(1-) | intracellular | 6.3.4.13 | Cseg_3858 or MetaCyc_GHVG_3912_MONOMER | -
5'-Inosinate phosphoribohydrolase | hypoxanthine + D-ribose 5-phosphate ⇌ IMP(2-) + H2O | intracellular | 3.2.2.12 | Cseg_2866 | -
XMP:pyrophosphate phosphoribosyltransferase | 9H-xanthine + 5-phosphoribosyl diphosphate ⇌ diphosphate(3-) + 5'-xanthylate(2-) | intracellular | 2.4.2.22, 2.4.2.8 | Cseg_2866 | -
GMP:diphosphate 5-phospho-alpha-D-ribosyltransferase | guanine + 5-phosphoribosyl diphosphate ⇌ diphosphate(3-) + GMP(3-) | intracellular | 2.4.2.22, 2.4.2.7, 2.4.2.8 | Cseg_2866 | -
Guanosine 5'-monophosphate phosphohydrolase | guanosine + phosphate ⇌ GMP(3-) + H2O | intracellular | 3.1.3.1, 3.1.3.2, 3.1.3.25, 3.1.3.31, 3.1.3.5, 3.1.3.6, 3.6.1.11 | Cseg_1431 | -
Guanosine 3',5'-cyclic phosphate 5'-nucleotidohydrolase | H2O + 3',5'-cyclic GMP(1-) ⇌ H(+) + GMP(3-) | intracellular | 3.1.4.17, 3.1.4.35 | Cseg_2085 | -
GTP diphosphohydrolase (diphosphate-forming) | H2O + GTP ⇌ H(+) + diphosphate(3-) + GMP(3-) | intracellular | 3.5.4.25, 3.6.1.19, 3.6.1.55, 3.6.1.8, 3.6.1.9 | Cseg_4012 | -
ATP:sulfate adenylyltransferase | H(+) + ATP + sulfate ⇌ diphosphate(3-) + adenosine 5'-phosphosulfate | intracellular | 2.7.7.4 | Cseg_1543 or Cseg_1544 or MetaCyc_GHVG_1567_MONOMER | -
ATP:adenylylsulfate 3'-phosphotransferase | H(+) + 3'-phosphoadenosine-5'-phosphosulfate + ADP ⇌ adenosine 5'-phosphosulfate + ATP | intracellular | 2.7.1.25 | Cseg_1543 or Cseg_4027 or MetaCyc_GHVG_1566_MONOMER | -
XTP pyrophosphohydrolase | H(+) + diphosphate(3-) + 5'-xanthylate(2-) ⇌ XTP(3-) + H2O | intracellular | 3.6.1.-, 3.6.1.19 | Cseg_4012 or MetaCyc_GHVG_4068_MONOMER | -
2'-Deoxyinosine-5'-triphosphate pyrophosphohydrolase | dITP + H2O ⇌ H(+) + diphosphate(3-) + dIMP | intracellular | 3.6.1.-, 3.6.1.19 | Cseg_4012 or MetaCyc_GHVG_4068_MONOMER | -
AMP:diphosphate phospho-D-ribosyltransferase | adenine + 5-phosphoribosyl diphosphate ⇌ diphosphate(3-) + AMP | intracellular | 2.4.2.7, 2.4.2.8 | - | -
guanosine-3',5'-bis(diphosphate) 3'-diphosphohydrolase | H(+) + guanosine 3',5'-bis(diphosphate) + H2O ⇌ diphosphate(3-) + GDP(2-) | intracellular | 3.1.7.2 | MetaCyc_GHVG_2689_MONOMER | -
ATP:GDP phosphotransferase | H(+) + GTP + ADP ⇌ ATP + GDP(2-) | intracellular | 2.7.4.6, 2.7.4.8 | Cseg_2277 or Cseg_1380 or MetaCyc_GHVG_2313_MONOMER | -
GTP phosphohydrolase | H(+) + H2O + GTP ⇌ H(+) + GDP(2-) + phosphate | intracellular | 3.6.1.15, 3.6.1.3, 3.6.1.5, 3.6.5.-, 3.6.5.1, 3.6.5.2, 3.6.5.3, 3.6.5.4, 3.6.5.5, 3.6.5.6, 3.6.5.n1 | MetaCyc_GHVG_2358_MONOMER or MetaCyc_GHVG_581_MONOMER | -
GTP diphosphate-lyase (cyclizing; 3',5'-cyclic-GMP-forming) | diphosphate(3-) + 3',5'-cyclic GMP(1-) ⇌ GTP | intracellular | 4.6.1.1, 4.6.1.2 | MetaCyc_GHVG_3774_MONOMER | -
ATP diphosphate-lyase (cyclizing; 3',5'-cyclic-AMP-forming) | ATP ⇌ diphosphate(3-) + 3',5'-cyclic AMP(1-) | intracellular | 4.6.1.1 | MetaCyc_GHVG_3774_MONOMER | -
adenosine 3',5'-phosphate 5'-nucleotidohydrolase | H2O + 3',5'-cyclic AMP(1-) ⇌ H(+) + AMP | intracellular | 3.1.4.17, 3.1.4.53 | Cseg_2085 or MetaCyc_GHVG_2115_MONOMER | -
Xanthosine 5'-phosphate phosphohydrolase | H2O + 5'-xanthylate(2-) ⇌ xanthosine + phosphate | intracellular | 3.1.3.5 | Cseg_1431 | -
Xanthosine ribohydrolase | H2O + xanthosine ⇌ 9H-xanthine + beta-D-ribose | intracellular | 3.2.2.1 | Cseg_2215 | -
Adenosine ribohydrolase | H2O + adenosine ⇌ adenine + beta-D-ribose | intracellular | 3.2.2.1, 3.2.2.7, 3.2.2.8 | Cseg_2215 | -
Inosine ribohydrolase | H2O + inosine ⇌ hypoxanthine + beta-D-ribose | intracellular | 3.2.2.1, 3.2.2.2, 3.2.2.8 | Cseg_2215 | -
Guanosine ribohydrolase | H2O + guanosine ⇌ guanine + beta-D-ribose | intracellular | 3.2.2.1, 3.2.2.2, 3.2.2.8 | Cseg_2215 | -
guanosine:phosphate alpha-D-ribosyltransferase | guanine + alpha-D-ribose 1-phosphate(2-) ⇌ guanosine + phosphate | intracellular | 2.4.2.1, 2.4.2.15 | - | -
hypoxanthine:NAD+ oxidoreductase | H2O + hypoxanthine + NAD(+) ⇌ H(+) + NADH(2-) + 9H-xanthine | intracellular | 1.1.1.204, 1.17.1.4 | Cseg_1076 or Cseg_1077 or Cseg_2086 or Cseg_2087 or Cseg_2088 or MetaCyc_GHVG_1096_MONOMER | -
xanthine:NAD+ oxidoreductase | H(+) + NADH(2-) + 7,9-dihydro-1H-purine-2,6,8(3H)-trione ⇌ 9H-xanthine + H2O + NAD(+) | intracellular | 1.1.1.204, 1.17.1.4 | Cseg_1076 or Cseg_1077 or Cseg_2086 or Cseg_2087 or Cseg_2088 | -
Hypoxanthine:oxygen oxidoreductase | H2O + hypoxanthine + dioxygen ⇌ 9H-xanthine + hydrogen peroxide | intracellular | 1.17.1.4, 1.17.3.2, 1.2.3.11 | Cseg_1076 or Cseg_1077 or Cseg_2086 or Cseg_2087 or Cseg_2088 | -
Xanthine:oxygen oxidoreductase | hydrogen peroxide + 7,9-dihydro-1H-purine-2,6,8(3H)-trione ⇌ 9H-xanthine + H2O + dioxygen | intracellular | 1.17.3.2 | Cseg_1076 or Cseg_1077 or Cseg_2086 or Cseg_2087 or Cseg_2088 | -
Xanthosine:orthophosphate ribosyltransferase | 9H-xanthine + alpha-D-ribose 1-phosphate(2-) ⇌ xanthosine + phosphate | intracellular | 2.4.2.-, 2.4.2.1 | - | -
inosine:phosphate alpha-D-ribosyltransferase | hypoxanthine + alpha-D-ribose 1-phosphate(2-) ⇌ inosine + phosphate | intracellular | 2.4.2.1, 2.4.2.15, 2.4.2.44 | - | -
AMP phosphoribohydrolase | adenine + D-ribose 5-phosphate ⇌ AMP + H2O | intracellular | 3.2.2.4 | Cseg_3892 or MetaCyc_GHVG_3947_MONOMER | -
Adenosine:phosphate alpha-D-ribosyltransferase | adenosine + phosphate ⇌ adenine + alpha-D-ribose 1-phosphate(2-) | intracellular | 2.4.2.1, 2.4.2.28 | Cseg_2215 | -
D-Ribose 1,5-phosphomutase | alpha-D-ribose 1-phosphate(2-) ⇌ D-ribose 5-phosphate | intracellular | 5.4.2.2, 5.4.2.7 | Cseg_0080 or Cseg_2915 | -
ATP:D-ribose-5-phosphate diphosphotransferase | H(+) + AMP + 5-phosphoribosyl diphosphate ⇌ ATP + D-ribose 5-phosphate | intracellular | 2.7.6.1 | Cseg_0554 or MetaCyc_GHVG_565_MONOMER | -
1-(5'-Phosphoribosyl)-5-amino-4-(N-succinocarboxamide)-imidazole AMP-lyase | (2S)-2-[5-amino-1-(5-O-phosphonato-beta-D-ribosyl)imidazole-4-carboxamido]succinate ⇌ 5-amino-1-(5-phospho-D-ribosyl)imidazole-4-carboxamide(2-) + fumarate(2-) | intracellular | 4.3.2.2 | Cseg_1222 or MetaCyc_GHVG_1243_MONOMER | -
1-(5-Phosphoribosyl)-5-amino-4-carboxyimidazole:L-aspartate ligase (ADP-forming) | H(+) + (2S)-2-[5-amino-1-(5-O-phosphonato-beta-D-ribosyl)imidazole-4-carboxamido]succinate + ADP + phosphate ⇌ ATP + L-aspartate(1-) + 5-amino-1-(5-phosphonato-D-ribosyl)imidazole-4-carboxylate | intracellular | 6.3.2.6 | Cseg_1217 or MetaCyc_GHVG_1238_MONOMER | -
5-carboxyamino-1-(5-phospho-D-ribosyl)imidazole carboxymutase | 5-amino-1-(5-phosphonato-D-ribosyl)imidazole-4-carboxylate ⇌ 5-carboxylatoamino-1-(5-O-phosphonato-D-ribosyl)imidazole(3-) | intracellular | 5.4.99.18 | Cseg_0636 or MetaCyc_GHVG_647_MONOMER | -
ATP:ADP phosphatransferase | ATP + ADP ⇌ ATP + ADP | intracellular | 2.4.2.12, 2.7.4.6, 3.6.4.10 | Cseg_2277 or Cseg_1380 | -
ATP:AMP phosphotransferase | AMP + ATP ⇌ 2 ADP | intracellular | 2.7.4.3 | Cseg_1512 or MetaCyc_GHVG_1536_MONOMER | -
ATP:IDP phosphotransferase | H(+) + ATP + IDP ⇌ ITP(3-) + ADP | intracellular | 2.7.4.6 | Cseg_2277 | -
5-hydroxyisourate amidohydrolase | H(+) + 5-hydroxy-2-oxo-4-ureido-2,5-dihydro-1H-imidazole-5-carboxylate ⇌ 5-hydroxyisouric acid + H2O | intracellular | 3.5.2.17 | Cseg_1075 or MetaCyc_GHVG_1095_MONOMER | -
guanosine 3'-diphosphate 5'-triphosphate 5'-phosphohydrolase | 2 H(+) + guanosine 3',5'-bis(diphosphate) + phosphate ⇌ H(+) + guanosine 3'-diphosphate 5'-triphosphate + H2O | intracellular | 3.6.1.11, 3.6.1.40 | Cseg_2268 | -
ATP:GTP 3'-diphosphotransferase | H(+) + AMP + guanosine 3'-diphosphate 5'-triphosphate ⇌ ATP + GTP | intracellular | 2.7.6.5 | Cseg_2652 or MetaCyc_GHVG_2689_MONOMER | -
ATP:dIDP phosphotransferase | dIDP + ATP ⇌ dITP + ADP | intracellular | 2.7.4.6 | Cseg_2277 | -
ATP:adenosine 5'-phosphotransferase | H(+) + AMP + ADP ⇌ adenosine + ATP | intracellular | 2.7.1.20, 2.7.1.74 | Cseg_1431 | -
Adenosine 5'-monophosphate phosphohydrolase | adenosine + phosphate ⇌ AMP + H2O | intracellular | 3.1.3.1, 3.1.3.2, 3.1.3.31, 3.1.3.5, 3.1.3.6, 3.6.1.11, 3.6.1.5, 3.6.1.9 | Cseg_1431 | -
ATP phosphohydrolase | H2O + ATP ⇌ H(+) + ADP + phosphate | intracellular | 3.6.3.6 | MetaCyc_GHVG_104_MONOMER or MetaCyc_GHVG_1964_MONOMER or MetaCyc_GHVG_2852_MONOMER or MetaCyc_GHVG_704_MONOMER or MetaCyc_GHVG_3747_MONOMER | -